MCF7_Zielinski_2017_core (MathCancer/PhysiCell): genome-scale metabolic model of Homo sapiens
File MCF7_Zielinski_2017_core.sbml in the GitHub repository MathCancer/PhysiCell.

The model has 382 reactions, 360 metabolites and 414 genes. Metabolites by compartment: cytosol 186, mitochondrion 89, extracellular space 34, endoplasmic reticulum 29, peroxisome 21, t 1.
The model file names no subsystems; reactions are grouped by the subsystem or pathway that their identifiers have in BiGG, VMH, KEGG or MetaCyc, so a group may be only a fragment of its pathway.

Subsystems (reactions, genes):
- Transport, extracellular: 38, 52
- Exchange and demand reactions: 35, 0
- Transport, Mitochondrial: 27, 22
- Valine, leucine, and isoleucine metabolism: 21, 22
- Reactions with no subsystem: 21, 15
- Nucleotide Salvage Pathway: 17, 14
- Cholesterol metabolism: 15, 14
- Purine and Pyrimidine Biosynthesis: 14, 12
- Tryptophan metabolism: 12, 13
- Transport, Peroxisomal: 12, 0
- Glycerophospholipid metabolism: 12, 15
- Glycolysis / Gluconeogenesis: 12, 41
- Transport, Endoplasmic Reticular: 11, 0
- Citric Acid Cycle: 10, 18
- Urea cycle/amino group metabolism: 8, 6
- Pentose phosphate pathway: 8, 9
- Transport: 7, 16
- Lysine metabolism: 6, 7
- Steroid biosynthesis: 6, 7
- Sphingolipid metabolism: 5, 5
- Alanine and Aspartate Metabolism: 5, 6
- R Group Synthesis: 5, 0
- Folate Metabolism: 5, 6
- Oxidative Phosphorylation: 5, 56
- Tyrosine metabolism: 4, 4
- Triacylglycerol Synthesis: 4, 11
- Arginine and proline metabolism: 4, 4
- Glutamate metabolism: 4, 6
- Fatty acid elongation: 4, 2
- Glycine, serine and threonine metabolism: 4, 5
- Glycine and Serine Metabolism: 4, 5
- Starch and sucrose metabolism: 3, 5
- Tetrahydrobiopterin: 2, 2
- Fatty acid oxidation: 2, 3
- Anaplerotic Reactions: 2, 2
- Pyruvate metabolism: 2, 3
- Nucleotides: 2, 2
- Transport, mitochondria: 2, 0
- Exchange/demand reaction: 1, 0
- Propanoate metabolism: 1, 1
- Membrane Lipid Metabolism: 1, 2
- IMP Biosynthesis: 1, 1
- Fatty Acid Metabolism: 1, 1
- Cofactor and Prosthetic Group Biosynthesis: 1, 1
- Pyrimidine Biosynthesis: 1, 1
- Fatty acid synthesis: 1, 4
- Fatty acid activation: 1, 1
- Methane metabolism: 1, 1
- Proline Metabolism: 1, 0
- Galactose metabolism: 1, 1
- Nitrogen metabolism: 1, 9
- Cell Envelope Biosynthesis: 1, 2
- Inositol phosphate metabolism: 1, 1
- Alternate Carbon Metabolism: 1, 2
- Tyr, Phe, Trp Biosynthesis: 1, 1
- Transport, Glycosomal: 1, 0
- Purine synthesis: 1, 1
- Histidine metabolism: 1, 3
- Tyrosine, Tryptophan, and Phenylalanine Metabolism: 1, 1
- Biomass and maintenance functions: 1, 0

Biomass reaction biomass_reaction: 0.587929 L-Alanine [cytosol] + 0.38028 L-Arginine [cytosol] + 0.323313 L-Asparagine [cytosol] + 0.261396 L-Aspartate [cytosol] + 35 ATP [cytosol] + 0.000620751 cardiolipin (homo sapiens) [cytosol] + 0.0332477 CTP [cytosol] + 0.00102638 diacylglycerol (homo sapiens) [cytosol] + 0.0199374 dATP [cytosol] + 0.0133801 dCTP [cytosol] + 0.0133507 dGTP [cytosol] + 0.0199221 dTTP [cytosol] + 0.319051 L-Glutamine [cytosol] + 0.387401 L-Glutamate [cytosol] + 0.504294 Glycine [cytosol] + 0.0342859 glycogen, structure 2 (glycogenin-1,6-{7[1,4-Glc], 4[1,4-Glc]}) [cytosol] + 0.0556531 GTP [cytosol] + 35 H2O [cytosol] + 0.00824671 Hexadecanoate (n-C16:0) [cytosol] + 0.00329682 Hexadecenoate (n-C16:1) [cytosol] + 0.319813 L-Isoleucine [cytosol] + 0.548692 L-Leucine [cytosol] + 0.00245648 lysophosphatidylcholine (homo sapiens) [cytosol] + 0.552717 L-Lysine [cytosol] + 0.00144773 monoacylglycerol 2 (homo sapiens) [cytosol] + 0.00493304 octadecanoate (n-C18:0) [cytosol] + 0.0279279 octadecenoate (n-C18:1) [cytosol] + 0.0105849 phosphatidic acid (homo sapiens) [cytosol] + 0.00498776 phosphatidylinositol (homo sapiens) [cytosol] + 0.0227501 Phosphatidylcholine (homo sapiens) [cytosol] + 0.0181091 phosphatidylethanolamine (homo sapiens) [cytosol] + 0.170743 L-Phenylalanine [cytosol] + 0.00677026 phosphatidylserine (homo sapiens) [cytosol] + 0.385852 L-Serine [cytosol] + 0.010158 sphingomyelin (homo sapiens) [cytosol] + 0.378004 L-Threonine [cytosol] + 0.0398475 L-Tryptophan [cytosol] + 0.150141 L-Tyrosine [cytosol] + 0.0629679 UTP [cytosol] + 0.385554 L-Valine [cytosol] + 0.23785 L-Proline [mitochondrion] + 0.0290214 Cholesterol [endoplasmic reticulum] + 0.024777 cholesterol ester [endoplasmic reticulum] => 35 ADP [cytosol] + 35 H+ [cytosol] + 35 Phosphate [cytosol]